A KEGG organism pathway
Organism: Corynebacterium occultum (Prokaryotes > Bacteria > Actinomycetota > Corynebacterium)
Genes are placed on KEGG's reference pathway by orthology. The organism may not use every step.

[Reaction sequence 1 (genes listed for only part of it)]
(1) Sulfate => Adenylyl sulfate. ATP + Sulfate <=> Diphosphate + Adenylyl sulfate (R00529, EC 2.7.7.4). Catalysed by sulfate adenylyltransferase subunit 1: cysNC (COCCU_12665); sulfate adenylyltransferase subunit 2: cysD (COCCU_12670).
(2) Adenylyl sulfate => 3'-Phosphoadenylyl sulfate. Reaction R00509. No gene is listed for this step.
(3) 3'-Phosphoadenylyl sulfate => Sulfite. Thioredoxin + 3'-Phosphoadenylyl sulfate <=> Thioredoxin disulfide + Sulfite + Adenosine 3',5'-bisphosphate (R02021, EC 1.8.4.8). Catalysed by phosphoadenosine phosphosulfate reductase: cysH (COCCU_12675).
(4) Sulfite => Hydrogen sulfide. Hydrogen sulfide + 6 Oxidized ferredoxin + 3 H2O <=> Sulfite + 6 Reduced ferredoxin + 6 H+ (R00859, EC 1.8.7.1). Catalysed by sulfite reductase (ferredoxin): sir (COCCU_12685).

[Further reactions]
* Hydrogen sulfide => L-Cysteine. O-Acetyl-L-serine + Hydrogen sulfide <=> L-Cysteine + Acetate (R00897, EC 2.5.1.47). Catalysed by cysteine synthase: cysK1 (COCCU_11405).

This pathway is Sulfur cycle - Corynebacterium occultum.
KEGG pathway cok01320
Class: Pathway map

[Modules complete in this genome]
* Cysteine biosynthesis, serine => cysteine (M00021)
